FNEB7-bin-2_model_KBase_model (celawson87/reverseEcology): Anthocyanin biosynthesis
Organism: an organism or community that the file does not name
6 reactions and 2 genes.
The model file names no subsystems; reactions are grouped by the subsystem or pathway that their identifiers have in BiGG, VMH, KEGG or MetaCyc, so a group may be only a fragment of its pathway.

1. hydroxycinnamoyl CoA anthocyanidin 3 5 diglucoside 5 O glucoside 6 O hydroxycinnamoyltransferase (rxn07670_c0), EC 2.3.1.153
   4-Coumaroyl-CoA + Pelargonin <-> CoA + Pelargonidin 3-O-beta-D-glucoside 5-O-(6-coumaroyl-beta-D-glucoside)  (cytosol_0)
   Genes: FNEB7-bin-2.genome.CDS.2326 or FNEB7-bin-2.genome.CDS.1565

2. hydroxycinnamoyl CoA anthocyanidin 3 5 diglucoside 5 O glucoside 6 O hydroxycinnamoyltransferase (rxn07721_c0), EC 2.3.1.153
   Caffeoyl-CoA + Cyanin <-> CoA + Cyanidin 3-glucoside 5-caffeoylglucoside  (cytosol_0)
   Genes: FNEB7-bin-2.genome.CDS.1565 or FNEB7-bin-2.genome.CDS.2326

3. hydroxycinnamoyl CoA anthocyanidin 3 5 diglucoside 5 O glucoside 6 O hydroxycinnamoyltransferase (rxn07734_c0), EC 2.3.1.153
   Caffeoyl-CoA + Delphin <-> CoA + Delphinidin 3-glucoside 5-caffoyl-glucoside  (cytosol_0)
   Genes: FNEB7-bin-2.genome.CDS.2326 or FNEB7-bin-2.genome.CDS.1565

4. hydroxycinnamoyl CoA anthocyanidin 3 5 diglucoside 5 O glucoside 6 O hydroxycinnamoyltransferase (rxn07673_c0), EC 2.3.1.153
   4-Coumaroyl-CoA + Delphin <-> CoA + Delphinidin 3-O-beta-D-glucoside 5-O-(6-coumaroyl-beta-D-glucoside)  (cytosol_0)
   Genes: FNEB7-bin-2.genome.CDS.1565 or FNEB7-bin-2.genome.CDS.2326

5. hydroxycinnamoyl CoA anthocyanidin 3 5 diglucoside 5 O glucoside 6 O hydroxycinnamoyltransferase (rxn07720_c0), EC 2.3.1.153
   Caffeoyl-CoA + Pelargonin <-> CoA + Pelargonidin 3-glucoside 5-caffeoylglucoside  (cytosol_0)
   Genes: FNEB7-bin-2.genome.CDS.1565 or FNEB7-bin-2.genome.CDS.2326

6. hydroxycinnamoyl CoA anthocyanidin 3 5 diglucoside 5 O glucoside 6 O hydroxycinnamoyltransferase (rxn07672_c0), EC 2.3.1.153
   4-Coumaroyl-CoA + Cyanin <-> CoA + Cyanidin 3-O-beta-D-glucoside 5-O-(6-coumaroyl-beta-D-glucoside)  (cytosol_0)
   Genes: FNEB7-bin-2.genome.CDS.2326 or FNEB7-bin-2.genome.CDS.1565

Genes: FNEB7-bin-2.genome.CDS.2326, FNEB7-bin-2.genome.CDS.1565